AGORA2 Escherichia coli DEC6D: Vitamin A metabolism
Organism: Escherichia coli DEC6D
6 reactions and 12 genes.

1. Retinol Dehydrogenase (All-Trans) (RDH1), EC 1.1.1.1, 1.1.1.105
   Nicotinamide adenine dinucleotide + All-trans-Retinol <-> proton + Nicotinamide adenine dinucleotide - reduced + All-trans-Retinal  (cytosol)
   Genes: BC03_RS14490 or WP_001058802.1 or BC03_RS19935 or BC03_RS15560 or WP_001423293.1 or WP_000741518.1 or BC03_RS03815 or BC03_RS00495

2. Retinal Dehydrogenase (RADH), EC 1.2.1.36
   Water + Nicotinamide adenine dinucleotide + All-trans-Retinal -> 2 proton + Nicotinamide adenine dinucleotide - reduced + all-trans-retinoate  (cytosol)
   Genes: BC03_RS14855

3. Retinol Isomerase (11-Cis) (RETI1), EC 5.2.1.7
   All-trans-Retinol <-> 11-cis-retinol  (cytosol)
   Genes: WP_001216325.1

4. Long-Chain-Alcohol O-Fatty-Acyltransferase (HMR_6671), EC 2.3.1.75, 2.3.1.76, 2.3.1.135
   Palmitoyl-CoA (n-C16:0CoA) + 11-cis-retinol <-> 11-Cis-Retinyl-Palmitate + Coenzyme A  (cytosol)
   Genes: BC03_RS09985 or WP_000086722.1

5. Acyl-CoA:retinol O-acyltransferase (RTNLAT)
   Acyl coenzyme A + All-trans-Retinol <-> Retinyl Ester + Coenzyme A + proton  (cytosol)
   Genes: BC03_RS09985 or WP_000086722.1

6. retinal:NAD+ oxidoreductase (RTNLOR)
   9-cis-Retinal + Water + Nicotinamide adenine dinucleotide <-> 9-cis-retinoate + 2 proton + Nicotinamide adenine dinucleotide - reduced  (cytosol)
   Genes: BC03_RS14855

Genes: BC03_RS09985, WP_000086722.1, BC03_RS14855, BC03_RS14490, WP_001058802.1, BC03_RS19935, BC03_RS15560, WP_001423293.1, WP_000741518.1, BC03_RS03815, BC03_RS00495, WP_001216325.1